One subsystem of AGORA2 Enterococcus faecalis str Symbioflor 1, a genome-scale metabolic model of Enterococcus faecalis str Symbioflor 1, version 2.01: 3 reactions and 6 genes.

1. Trimetaphosphate hydrolase
   Water + Trimetaphosphate <=> proton + triphosphate(5-)  (cytosol)
   Genes: WP_002389647.1

2. triphosphoribosyl-dephospho-CoA synthase
   ATP + Dephospho-CoA + proton <=> Adenine + 2-(5-triphosphoribosyl)-3-dephospho-CoA  (cytosol)
   Genes: WP_002356624.1 or WP_002355212.1 or EFS1_RS07630 or EFS1_RS10410

3. Peptide-methionine thioredoxin-disulfide S-oxidoreductase
   Water + Peptide-L-methionine + Oxidized thioredoxin <=> Peptide-L-methionine (R)-S-oxide + Reduced thioredoxin  (cytosol)
   Genes: EFS1_RS13270

Genes: WP_002389647.1, WP_002356624.1, WP_002355212.1, EFS1_RS07630, EFS1_RS10410, EFS1_RS13270

Subsystem: Others